Lysine metabolism in Yersinia pseudotuberculosis PB1
Subsystem of AGORA2 Yersinia pseudotuberculosis PB1, a genome-scale metabolic model of Yersinia pseudotuberculosis PB1, version 2.01. It holds 17 reactions and 22 genes.

reaction | equation | compartment | EC | gene rule | PMID
Lysine biosynthesis AAA pathway 2/AcetylCoA to Lysine | N2-Acetyl-L-aminoadipyl-delta-phosphate + Nicotinamide adenine dinucleotide phosphate - reduced => N2-Acetyl-L-aminoadipate semialdehyde + Nicotinamide adenine dinucleotide phosphate + hydrogenphosphate | cytosol | - | EL213_RS06985 or asd or BZ16_RS17045 | -
N2-(D-1-carboxylethyl)-L-lysine:NADP+ oxidoreductase (L-lysine-forming) | Water + Lysopine + Nicotinamide adenine dinucleotide phosphate <=> proton + L-lysine + Nicotinamide adenine dinucleotide phosphate - reduced + Pyruvate | cytosol | - | proC or BZ16_RS13810 | -
Lysine 2,3-aminomutase (EC 5.4.3.2) | L-lysine <=> (3S)-3,6-Diaminohexanoate | cytosol | 5.4.3.2 | BZ16_RS20335 | -
lysine decarboxylase | proton + L-lysine => 1,5-Diaminopentane + Carbon dioxide | cytosol | 4.1.1.18 | speA or EL213_RS13890 | -
Lysine racemase | L-lysine <=> D-lysine | cytosol | - | BZ16_RS19545 or BZ16_RS10700 | -
D-2,6-Diaminohexanoic acid 5,6-aminomutase | D-lysine <=> 2,5-Diaminohexanoate | cytosol | - | hemL | -
4-hydroxy-tetrahydrodipicolinate synthase | L-Aspartate 4-semialdehyde + Pyruvate <=> 4-hydroxy-tetrahydrodipicolinate + Water + proton | cytosol | - | 502801.6.3146.peg | -
4-hydroxy-tetrahydrodipicolinate reductase | 4-hydroxy-tetrahydrodipicolinate + proton + Nicotinamide adenine dinucleotide - reduced <=> Water + Nicotinamide adenine dinucleotide + 2,3,4,5-Tetrahydrodipicolinate | cytosol | - | 502801.6.684.peg | -
tetrahydrodipicolinate succinylase | Water + Succinyl-CoA + 2,3,4,5-Tetrahydrodipicolinate => Coenzyme A + N-Succinyl-2-L-amino-6-oxoheptanedioate | cytosol | 2.3.1.117 | 502801.6.3402.peg | -
succinyldiaminopimelate transaminase | 2-Oxoglutarate + N-Succinyl-LL-2,6-diaminoheptanedioate <=> L-glutamate + N-Succinyl-2-L-amino-6-oxoheptanedioate | cytosol | 2.6.1.17 | 502801.6.4248_8.peg | -
N6-(L-1,3-Dicarboxypropyl)-L-lysine:NAD+ oxidoreductase | Water + Nicotinamide adenine dinucleotide + L-saccharopinate(1-) <=> L-allysine + L-glutamate + proton + Nicotinamide adenine dinucleotide - reduced | cytosol | - | WP_011193025.1 | -
N-acetyl-L,L-diaminopimelate deacetylase | Water + N6-Acetyl-LL-2,6-diaminoheptanedioate <=> LL-2,6-Diaminoheptanedioate + Acetate | cytosol | 3.5.1.47 | 502801.6.216_17.peg | -
diaminopimelate epimerase | LL-2,6-Diaminoheptanedioate <=> meso-2,6-Diaminoheptanedioate | cytosol | 5.1.1.7 | BZ16_RS19150 or dapF | -
diaminopimelate decarboxylase | meso-2,6-Diaminoheptanedioate + proton => Carbon dioxide + L-lysine | cytosol | 4.1.1.20 | 502801.6.1547_21.peg | -
HMR 6975 | S-Adenosyl-L-methionine + Peptidyl-L-lysine => Protein N6-Methyl-L-Lysine + S-Adenosyl-L-homocysteine | cytosol | 2.1.1.43 | BZ16_RS03840 | -
S-Adenosyl-L-Methionine:Cytochrome-C-L-Lysine N6-Methyltransferase | Protein N6-Methyl-L-Lysine + S-Adenosyl-L-methionine => Protein N6,N6-dimethyl-L-lysine + S-Adenosyl-L-homocysteine | cytosol | 2.1.1.43 | BZ16_RS03840 | -
succinyl-diaminopimelate desuccinylase | Water + N-Succinyl-LL-2,6-diaminoheptanedioate => LL-2,6-Diaminoheptanedioate + Succinate | cytosol | 3.5.1.18 | 502801.6.3138.peg | -

Genes: 502801.6.684.peg, 502801.6.3146.peg, EL213_RS06985, asd, BZ16_RS17045, proC, BZ16_RS13810, hemL, 502801.6.216_17.peg, 502801.6.1547_21.peg, BZ16_RS19150, dapF, BZ16_RS03840, BZ16_RS20335, speA, EL213_RS13890, BZ16_RS19545, BZ16_RS10700, WP_011193025.1, 502801.6.3138.peg, 502801.6.4248_8.peg, 502801.6.3402.peg